E. coli iJR904 (bioasp/meneco-pp): Exchange and demand reactions
Organism: an organism or community that the file does not name
80 reactions.

Boundary reactions, cytosol, leaves the system: Aminoacetaldehyde; 4-hydroxy-5-methyl-3(2H)-furanone.

Boundary reactions, extraorganism, both ways: (R)-Propane-1,2-diol; 1,4-alpha-D-glucan; 2',3'-Cyclic AMP; 2',3'-Cyclic CMP; 2',3'-Cyclic UMP; 2,3-diaminopropionate; 3,4-Dihydroxyphenylacetaldehyde; 3 AMP C10H12N5O7P; 3 CMP C9H12N3O8P; Guanosine 3 phosphate C10H12N5O8P; 3 UMP C9H11N2O9P; 5-Dehydro-D-gluconate; L-alanine-D-glutamate-meso-2,6-diaminoheptanedioate-D-alanine; N-Acetyl-D-galactosamine 1-phosphate; N-Acetyl-D-glucosamine 1-phosphate; 4-Amino-4-deoxy-L-arabinose modified core oligosaccharide lipid A; O-Acetyl-L-serine; Silver; all-D; N-Acetyl-D-glucosamine(anhydrous)N-Acetylmuramic acid; Aerobactin minus Fe3; arbtn-fe3; ascb-L; Core oligosaccharide lipid A; Coprogen; cpgn-un; Cu+; Hydrogen cyanide; Decanoate (n-C10:0); DGMP C10H12N5O7P; DIMP C10H12N4O7P; DUMP C9H11N2O8P; (enterobacterial common antigen)x4 core oligosaccharide lipid A; Phosphoethanolamine KDO(2)-lipid (A); Enterochelin; D-Fructose 6-phosphate; Fe(III)dicitrate; Fe(III)hydroxamate; fecrm-un; Fe-enterobactin; Generic ferrioxamine-Fe-III; feoxam-un; D-Glucose 1-phosphate; Sn-Glycero-3-phosphocholine; Sn-Glycero-3-phosphoethanolamine; Glycerophosphoglycerol; Sn-Glycero-3-phospho-1-inositol; Glycerophosphoserine; gal-bD; galctn-L; D-Glucosamine 6-phosphate; glc-D; D-Glucuronate 1-phosphate; Glycerol 2-phosphate; (R)-Glycerate; GMP C10H12N5O8P; Hexadecenoate (n-C16:1); Hexanoate (n-C6:0); IMP C10H11N4O8P; KDO(2)-lipid IV(A); KDO(2)-lipid (A); Maltopentaose; Maltotetraose; 2(alpha-D-Mannosyl)-D-glycerate; S-Methyl-L-methionine; Superoxide anion; Octanoate (n-C8:0); Phenylacetaldehyde; L-Prolinylglycine; Alpha-D-Ribose 5-phosphate; Sulfur dioxide; L-Threonine O-3-phosphate; Tetradecenoate (n-C14:1); Phosphotyrosine; UDP-N-acetyl-D-glucosamine; UDP-N-acetyl-D-galactosamine; UDPgalactose; xylu-L.